Glycerophospholipid metabolism in Eggerthella sp YY7918
Subsystem of AGORA2 Eggerthella sp YY7918, a genome-scale metabolic model of Eggerthella sp YY7918, version 2.01. It holds 139 reactions and 14 genes.

1. 14-methyl-hexa-decanoyl-ACP[acyl-carrier-protein] transferase, EC 2.3.1.180
   14-methyl-hexa-decanoyl-ACP + CoA ⇌ acyl carrier protein + fa12coa,Anteiso-C17:0 CoA Anteisoheptadecanoyl-CoA  (cytosol)
   Genes: 502558.6.peg.1850
   MetaNetX MNXR53361

2. 2-methylbutanoyl-CoA[acyl-carrier-protein] transferase, EC 2.3.1.180
   2-methylbutanoyl-CoA(4-) + acyl carrier protein ⇌ 2-methylbutanoyl-ACP,2-methylbutyryl-ACP + CoA  (cytosol)
   Genes: 502558.6.peg.1850
   MetaNetX MNXR53357

3. 12-methyl-tetra-decanoyl-ACP[acyl-carrier-protein] transferase, EC 2.3.1.180
   12-methyl-tetra-decanoyl-ACP + CoA ⇌ acyl carrier protein + fa4coa,Anteiso-C15:0 CoA Anteisopentadecanoyl-CoA  (cytosol)
   Genes: 502558.6.peg.1850
   MetaNetX MNXR53360

4. 2-methylpropionyl-CoA[acyl-carrier-protein] transferase, EC 2.3.1.180
   acyl carrier protein + isobutyryl-CoA(4-) ⇌ 2-methylpropionyl-ACP,isobutyryl-ACP + CoA  (cytosol)
   Genes: 502558.6.peg.1850
   MetaNetX MNXR53359

5. 14-methyl-pentadecanoyl-ACP[acyl-carrier-protein] transferase, EC 2.3.1.180
   14-methyl-pentadecanoyl-ACP + CoA ⇌ acyl carrier protein + fa6coa,Iso-C16:0 CoA Isohexadecanoyl-CoA  (cytosol)
   Genes: 502558.6.peg.1850
   MetaNetX MNXR53365

6. 15-methyl-hexa-decanoyl-ACP[acyl-carrier-protein] transferase, EC 2.3.1.180
   15-methyl-hexa-decanoyl-ACP + CoA ⇌ acyl carrier protein + fa11coa, Iso-C17:0 CoA Isoheptadecanoyl-CoA  (cytosol)
   Genes: 502558.6.peg.1850
   MetaNetX MNXR53363

7. 13-methyl-tetra-decanoyl-ACP[acyl-carrier-protein] transferase, EC 2.3.1.180
   13-methyl-tetra-decanoyl-ACP + CoA ⇌ acyl carrier protein + fa3coa,Iso-C15:0 CoA Isopentadecanoyl-CoA  (cytosol)
   Genes: 502558.6.peg.1850
   MetaNetX MNXR53362

8. 12-methyl-tridecanoyl-ACP[acyl-carrier-protein] transferase, EC 2.3.1.180
   12-methyl-tridecanoyl-ACP + CoA ⇌ acyl carrier protein + fa1coa,Iso-C14:0 CoA Isotetradecanoyl-CoA  (cytosol)
   Genes: 502558.6.peg.1850
   MetaNetX MNXR53364

9. 3-methylbutanoyl-CoA[acyl-carrier-protein] transferase, EC 2.3.1.180
   acyl carrier protein + Isovaleryl-CoA ⇌ 3-methylbutanoyl-ACP,isovaleryl-ACP + CoA  (cytosol)
   Genes: 502558.6.peg.1850
   MetaNetX MNXR53358

10. hexadecanoyl-ACP[acyl-carrier-protein] transferase, EC 2.3.1.180
   CoA + Palmitoyl-ACP (n-C16:0ACP) ⇌ acyl carrier protein + Palmitoyl-CoA (n-C16:0CoA)  (cytosol)
   Genes: 502558.6.peg.1850
   MetaNetX MNXR78083

11. stearyl-ACP[acyl-carrier-protein] transferase, EC 2.3.1.180
   CoA + Octadecanoyl-ACP (n-C18:0ACP) ⇌ acyl carrier protein + Stearoyl-CoA (n-C18:0CoA)  (cytosol)
   Genes: 502558.6.peg.1850
   MetaNetX MNXR53368

12. tetradecanoyl-ACP[acyl-carrier-protein] transferase, EC 2.3.1.180
   CoA + Myristoyl-ACP (n-C14:0ACP) ⇌ acyl carrier protein + Tetradecanoyl-CoA (n-C14:0CoA)  (cytosol)
   Genes: 502558.6.peg.1850
   MetaNetX MNXR53366

13. myristoyl-1-acylglycerol-3-phosphate O-acyltransferase, EC 2.3.1.51
   1-tetradecanoyl-sn-glycerol 3-phosphate + Tetradecanoyl-CoA (n-C14:0CoA) → CoA + 1,2-ditetradecanoyl-sn-glycerol 3-phosphate  (cytosol)
   Genes: 502558.6.peg.1676
   MetaNetX MNXR94333

14. CDP-diacylglycerol synthetase (n-C14:0), EC 2.7.7.41
   CTP + H+ + 1,2-ditetradecanoyl-sn-glycerol 3-phosphate → CDP-1,2-ditetradecanoylglycerol + Diphosphate  (cytosol)
   Genes: 502558.6.peg.621
   MetaNetX MNXR82152

15. Phosphatidylglycerol synthase (n-C14:0), EC 2.7.8.5
   CDP-1,2-ditetradecanoylglycerol + Glycerol 3-phosphate → CMP + H+ + Phosphatidylglycerophosphate (ditetradecanoyl, n-C14:0)  (cytosol)
   Genes: 502558.6.peg.1292 or 502558.6.peg.1327
   MetaNetX MNXR69693

16. stearoyl-1-acylglycerol-3-phosphate O-acyltransferase, EC 2.3.1.51
   1-octadecanoyl-sn-glycerol 3-phosphate + Stearoyl-CoA (n-C18:0CoA) → CoA + 1,2-dioctadecanoyl-sn-glycerol 3-phosphate  (cytosol)
   Genes: 502558.6.peg.1676
   MetaNetX MNXR94334

17. CDP-diacylglycerol synthetase (n-C18:0), EC 2.7.7.41
   CTP + H+ + 1,2-dioctadecanoyl-sn-glycerol 3-phosphate → CDP-1,2-dioctadecanoylglycerol + Diphosphate  (cytosol)
   Genes: 502558.6.peg.621
   MetaNetX MNXR82154

18. Phosphatidylglycerol synthase (n-C18:0), EC 2.7.8.5
   CDP-1,2-dioctadecanoylglycerol + Glycerol 3-phosphate → CMP + H+ + Phosphatidylglycerophosphate (dioctadecanoyl, n-C18:0)  (cytosol)
   Genes: 502558.6.peg.1292 or 502558.6.peg.1327
   MetaNetX MNXR69698

19. phosphatidylglycerol phosphate phosphatase (n-C18:0), EC 3.1.3.27
   H2O + Phosphatidylglycerophosphate (dioctadecanoyl, n-C18:0) → Phosphatidylglycerol (dioctadecanoyl, n-C18:0) + phosphate  (cytosol)
   MetaNetX MNXR69686

20. stearoyl-cardiolipin synthase, EC 2.7.8.-
   2 Phosphatidylglycerol (dioctadecanoyl, n-C18:0) ⇌ cardiolipin (tetraoctadecanoyl, n-C18:0) + Glycerol  (cytosol)
   MetaNetX MNXR80555

21. anteisoheptadecanoyl-cardiolipin synthase, EC 2.7.8.-
   2 Phosphatidylglycerol (14-methyl-hexadecanoyl, anteiso-C17) ⇌ cardiolipin (14-methyl-hexadecanoyl, anteiso-C17) + Glycerol  (cytosol)
   MetaNetX MNXR80557

22. isoheptadecanoyl-cardiolipin synthase, EC 2.7.8.-
   2 Phosphatidylglycerol (15-methyl-hexadecanoyl, iso-C17) ⇌ cardiolipin (15-methyl-hexadecanoyl, iso-C17) + Glycerol  (cytosol)
   MetaNetX MNXR80556

23. Glycerol Kinase, EC 2.7.1.30
   ATP + Glycerol → ADP + Glycerol 3-phosphate + H+  (cytosol)
   Genes: 502558.6.peg.1994
   Rhea 21647; KEGG R00847; MetaNetX MNXR100348

24. glycerol-3-phosphate acyltransferase (C12:0), EC 2.3.1.15
   Dodecanoyl-ACP (n-C12:0ACP) + Glycerol 3-phosphate → 1-acyl-sn-glycerol 3-phosphate(2-) + acyl carrier protein  (cytosol)
   Genes: 502558.6.peg.1671 and 502558.6.peg.1647
   MetaNetX MNXR55513

25. 1-tetradecanoyl-sn-glycerol 3-phosphate O-acyltransferase (n-C12:0), EC 2.3.1.51
   1-acyl-sn-glycerol 3-phosphate(2-) + Dodecanoyl-ACP (n-C12:0ACP) → acyl carrier protein + 1,2-didodecanoyl-sn-glycerol 3-phosphate  (cytosol)
   Genes: 502558.6.peg.1676
   MetaNetX MNXR68311

26. CDP-diacylglycerol synthetase (n-C12:0), EC 2.7.7.41
   CTP + H+ + 1,2-didodecanoyl-sn-glycerol 3-phosphate → CDP-1,2-didodecanoylglycerol + Diphosphate  (cytosol)
   Genes: 502558.6.peg.621
   MetaNetX MNXR68647

27. Phosphatidylglycerol synthase (n-C12:0), EC 2.7.8.5
   CDP-1,2-didodecanoylglycerol + Glycerol 3-phosphate → CMP + H+ + Phosphatidylglycerophosphate (didodecanoyl, n-C12:0)  (cytosol)
   Genes: 502558.6.peg.1292 or 502558.6.peg.1327
   MetaNetX MNXR69692

28. Lysophospholipase L1 (2-acylglycerophosphotidate, n-C12:0), EC 3.1.1.5
   1-acyl-sn-glycerol 3-phosphate(2-) + H2O → laurate + Glycerol 3-phosphate + H+  (cytosol)
   Genes: 502558.6.peg.1995 or 502558.6.peg.1409
   MetaNetX MNXR3269

29. glycerol-3-phosphate acyltransferase (C14:0), EC 2.3.1.15
   Glycerol 3-phosphate + Myristoyl-ACP (n-C14:0ACP) → 1-tetradecanoyl-sn-glycerol 3-phosphate + acyl carrier protein  (cytosol)
   Genes: 502558.6.peg.1671 and 502558.6.peg.1647
   MetaNetX MNXR69065

30. 1-tetradecanoyl-sn-glycerol 3-phosphate O-acyltransferase (n-C14:0), EC 2.3.1.51
   1-tetradecanoyl-sn-glycerol 3-phosphate + Myristoyl-ACP (n-C14:0ACP) → acyl carrier protein + 1,2-ditetradecanoyl-sn-glycerol 3-phosphate  (cytosol)
   Genes: 502558.6.peg.1676
   MetaNetX MNXR81582

31. Lysophospholipase L1 (2-acylglycerophosphotidate, n-C14:0), EC 3.1.1.5
   1-tetradecanoyl-sn-glycerol 3-phosphate + H2O → Glycerol 3-phosphate + H+ + tetradecanoate (n-C14:0)  (cytosol)
   Genes: 502558.6.peg.1995 or 502558.6.peg.1409
   MetaNetX MNXR3270

32. glycerol-3-phosphate acyltransferase (C14:1), EC 2.3.1.15
   Glycerol 3-phosphate + cis-tetradec-7-enoyl-[acyl-carrier protein] (n-C14:1) → 1-tetradec-7-enoyl-sn-glycerol 3-phosphate + acyl carrier protein  (cytosol)
   Genes: 502558.6.peg.1671 and 502558.6.peg.1647
   MetaNetX MNXR69066

33. 1-tetradec-7-enoyl-sn-glycerol 3-phosphate O-acyltransferase (n-C14:1), EC 2.3.1.51
   1-tetradec-7-enoyl-sn-glycerol 3-phosphate + cis-tetradec-7-enoyl-[acyl-carrier protein] (n-C14:1) → acyl carrier protein + 1,2-ditetradec-7-enoyl-sn-glycerol 3-phosphate  (cytosol)
   Genes: 502558.6.peg.1676
   MetaNetX MNXR68313

34. CDP-diacylglycerol synthetase (n-C14:1), EC 2.7.7.41
   CTP + H+ + 1,2-ditetradec-7-enoyl-sn-glycerol 3-phosphate → CDP-1,2-ditetradec-7-enoylglycerol + Diphosphate  (cytosol)
   Genes: 502558.6.peg.621
   MetaNetX MNXR68649

35. Phosphatidylglycerol synthase (n-C14:1), EC 2.7.8.5
   CDP-1,2-ditetradec-7-enoylglycerol + Glycerol 3-phosphate → CMP + H+ + Phosphatidylglycerophosphate (ditetradec-7-enoyl, n-C14:1)  (cytosol)
   Genes: 502558.6.peg.1292 or 502558.6.peg.1327
   MetaNetX MNXR69694

36. Lysophospholipase L1 (2-acylglycerophosphotidate, n-C14:1), EC 3.1.1.5
   1-tetradec-7-enoyl-sn-glycerol 3-phosphate + H2O → Glycerol 3-phosphate + H+ + tetradecenoate (n-C14:1)  (cytosol)
   Genes: 502558.6.peg.1995 or 502558.6.peg.1409
   MetaNetX MNXR69333

37. glycerol-3-phosphate acyltransferase (C16:0), EC 2.3.1.15
   Glycerol 3-phosphate + Palmitoyl-ACP (n-C16:0ACP) → 1-hexadecanoyl-sn-glycerol 3-phosphate + acyl carrier protein  (cytosol)
   Genes: 502558.6.peg.1671 and 502558.6.peg.1647
   MetaNetX MNXR69067

38. palmitoyl-1-acylglycerol-3-phosphate O-acyltransferase, EC 2.3.1.51
   1-hexadecanoyl-sn-glycerol 3-phosphate + Palmitoyl-CoA (n-C16:0CoA) → CoA + 1,2-dihexadecanoyl-sn-glycerol 3-phosphate  (cytosol)
   Genes: 502558.6.peg.1676
   MetaNetX MNXR94332

39. CDP-diacylglycerol synthetase (n-C16:0), EC 2.7.7.41
   CTP + H+ + 1,2-dihexadecanoyl-sn-glycerol 3-phosphate → CDP-1,2-dihexadecanoylglycerol + Diphosphate  (cytosol)
   Genes: 502558.6.peg.621
   MetaNetX MNXR82153

40. Phosphatidylglycerol synthase (n-C16:0), EC 2.7.8.5
   CDP-1,2-dihexadecanoylglycerol + Glycerol 3-phosphate → CMP + H+ + Phosphatidylglycerophosphate (dihexadecanoyl, n-C16:0)  (cytosol)
   Genes: 502558.6.peg.1292 or 502558.6.peg.1327
   MetaNetX MNXR69695

41. 1-hexadecanoyl-sn-glycerol 3-phosphate O-acyltransferase (n-C16:0), EC 2.3.1.51
   1-hexadecanoyl-sn-glycerol 3-phosphate + Palmitoyl-ACP (n-C16:0ACP) → acyl carrier protein + 1,2-dihexadecanoyl-sn-glycerol 3-phosphate  (cytosol)
   Genes: 502558.6.peg.1676
   MetaNetX MNXR81583

42. Lysophospholipase L1 (2-acylglycerophosphotidate, n-C16:0), EC 3.1.1.5
   1-hexadecanoyl-sn-glycerol 3-phosphate + H2O → Glycerol 3-phosphate + H+ + Hexadecanoate (n-C16:0)  (cytosol)
   Genes: 502558.6.peg.1995 or 502558.6.peg.1409
   MetaNetX MNXR69334

43. glycerol-3-phosphate acyltransferase (C16:1), EC 2.3.1.15
   Glycerol 3-phosphate + cis-hexadec-9-enoyl-[acyl-carrier protein] (n-C16:1) → 1-hexadec-9-enoyl-sn-glycerol 3-phosphate + acyl carrier protein  (cytosol)
   Genes: 502558.6.peg.1671 and 502558.6.peg.1647
   MetaNetX MNXR82925

44. 1-hexadec-7-enoyl-sn-glycerol 3-phosphate O-acyltransferase (n-C16:1), EC 2.3.1.51
   1-hexadec-9-enoyl-sn-glycerol 3-phosphate + cis-hexadec-9-enoyl-[acyl-carrier protein] (n-C16:1) → acyl carrier protein + 1,2-dihexadec-9-enoyl-sn-glycerol 3-phosphate  (cytosol)
   Genes: 502558.6.peg.1676
   MetaNetX MNXR81585

45. CDP-diacylglycerol synthetase (n-C16:1), EC 2.7.7.41
   CTP + H+ + 1,2-dihexadec-9-enoyl-sn-glycerol 3-phosphate → CDP-1,2-dihexadec-9-enoylglycerol + Diphosphate  (cytosol)
   Genes: 502558.6.peg.621
   MetaNetX MNXR68652

46. Phosphatidylglycerol synthase (n-C16:1), EC 2.7.8.5
   CDP-1,2-dihexadec-9-enoylglycerol + Glycerol 3-phosphate → CMP + H+ + Phosphatidylglycerophosphate (dihexadec-9-enoyl, n-C16:1)  (cytosol)
   Genes: 502558.6.peg.1292 or 502558.6.peg.1327
   MetaNetX MNXR69697

47. Lysophospholipase L1 (2-acylglycerophosphotidate, n-C16:1), EC 3.1.1.5
   1-hexadec-9-enoyl-sn-glycerol 3-phosphate + H2O → Glycerol 3-phosphate + H+ + Hexadecenoate (n-C16:1)  (cytosol)
   Genes: 502558.6.peg.1995 or 502558.6.peg.1409
   MetaNetX MNXR80380

48. glycerol-3-phosphate acyltransferase (C18:0), EC 2.3.1.15
   Glycerol 3-phosphate + Octadecanoyl-ACP (n-C18:0ACP) → 1-octadecanoyl-sn-glycerol 3-phosphate + acyl carrier protein  (cytosol)
   Genes: 502558.6.peg.1671 and 502558.6.peg.1647
   MetaNetX MNXR82926

49. 1-octadecanoyl-sn-glycerol 3-phosphate O-acyltransferase (n-C18:0), EC 2.3.1.51
   1-octadecanoyl-sn-glycerol 3-phosphate + Octadecanoyl-ACP (n-C18:0ACP) → acyl carrier protein + 1,2-dioctadecanoyl-sn-glycerol 3-phosphate  (cytosol)
   Genes: 502558.6.peg.1676
   MetaNetX MNXR81586

50. Lysophospholipase L1 (2-acylglycerophosphotidate, n-C18:0), EC 3.1.1.5
   1-octadecanoyl-sn-glycerol 3-phosphate + H2O → Glycerol 3-phosphate + H+ + octadecanoate (n-C18:0)  (cytosol)
   Genes: 502558.6.peg.1995 or 502558.6.peg.1409
   MetaNetX MNXR69336

51. glycerol-3-phosphate acyltransferase (C18:1), EC 2.3.1.15
   Glycerol 3-phosphate + cis-octadec-11-enoyl-[acyl-carrier protein] (n-C18:1) → 1-octadec-11-enoyl-sn-glycerol 3-phosphate + acyl carrier protein  (cytosol)
   Genes: 502558.6.peg.1671 and 502558.6.peg.1647
   MetaNetX MNXR82928

52. 1-octadec-7-enoyl-sn-glycerol 3-phosphate O-acyltransferase (n-C18:1), EC 2.3.1.51
   1-octadec-11-enoyl-sn-glycerol 3-phosphate + cis-octadec-11-enoyl-[acyl-carrier protein] (n-C18:1) → acyl carrier protein + 1,2-dioctadec-11-enoyl-sn-glycerol 3-phosphate  (cytosol)
   Genes: 502558.6.peg.1676
   MetaNetX MNXR81588

53. CDP-diacylglycerol synthetase (n-C18:1), EC 2.7.7.41
   CTP + H+ + 1,2-dioctadec-11-enoyl-sn-glycerol 3-phosphate → CDP-1,2-dioctadec-11-enoylglycerol + Diphosphate  (cytosol)
   Genes: 502558.6.peg.621
   MetaNetX MNXR68654

54. Phosphatidylglycerol synthase (n-C18:1), EC 2.7.8.5
   CDP-1,2-dioctadec-11-enoylglycerol + Glycerol 3-phosphate → CMP + H+ + Phosphatidylglycerophosphate (dioctadec-11-enoyl, n-C18:1)  (cytosol)
   Genes: 502558.6.peg.1292 or 502558.6.peg.1327
   MetaNetX MNXR69699

55. Lysophospholipase L1 (2-acylglycerophosphotidate, n-C18:1), EC 3.1.1.5
   1-octadec-11-enoyl-sn-glycerol 3-phosphate + H2O → Glycerol 3-phosphate + H+ + octadecenoate (n-C18:1)  (cytosol)
   Genes: 502558.6.peg.1995 or 502558.6.peg.1409
   MetaNetX MNXR69337

56. anteisopentadecanoyl-glycerol-3-phosphate O-acyltransferase, EC 2.3.1.15
   fa4coa,Anteiso-C15:0 CoA Anteisopentadecanoyl-CoA + Glycerol 3-phosphate + H+ → 1-anteisopentadecanoyl-sn-glycerol 3-phosphate (12-methyl-tetradecanoyl, anteiso-C15) + CoA  (cytosol)
   Genes: 502558.6.peg.1671 and 502558.6.peg.1647
   MetaNetX MNXR28666

57. anteisopentadecanoyl-1-acylglycerol-3-phosphate O-acyltransferase, EC 2.3.1.51
   1-anteisopentadecanoyl-sn-glycerol 3-phosphate (12-methyl-tetradecanoyl, anteiso-C15) + fa4coa,Anteiso-C15:0 CoA Anteisopentadecanoyl-CoA → CoA + H+ + 1,2-dianteisopentadecanoyl-sn-glycerol 3-phosphate (12-methyl-tetradecanoyl, anteiso-C15)  (cytosol)
   Genes: 502558.6.peg.1676
   MetaNetX MNXR28675

58. anteisopentadecanoyl-phosphatidate cytidylyltransferase, EC 2.7.7.41
   CTP + H+ + 1,2-dianteisopentadecanoyl-sn-glycerol 3-phosphate (12-methyl-tetradecanoyl, anteiso-C15) → CDP-1,2-dianteisopentadecanoylglycerol (12-methyl-tetradecanoyl, anteiso-C15) + Diphosphate  (cytosol)
   Genes: 502558.6.peg.621
   MetaNetX MNXR80505

59. anteisopentadecanoyl-CDPdiacylglycerolsn-glycerol-3-phosphate 3-phosphatidyltransferase, EC 2.7.8.5
   CDP-1,2-dianteisopentadecanoylglycerol (12-methyl-tetradecanoyl, anteiso-C15) + Glycerol 3-phosphate → CMP + H+ + Phosphatidylglycerophosphate (12-methyl-tetradecanoyl, anteiso-C15)  (cytosol)
   Genes: 502558.6.peg.1292 or 502558.6.peg.1327
   MetaNetX MNXR28720

60. anteisoheptadecanoyl-glycerol-3-phosphate O-acyltransferase, EC 2.3.1.15
   fa12coa,Anteiso-C17:0 CoA Anteisoheptadecanoyl-CoA + Glycerol 3-phosphate → 1-anteisoheptadecanoyl-sn-glycerol 3-phosphate (14-methyl-hexadecanoyl, anteiso-C17) + CoA  (cytosol)
   Genes: 502558.6.peg.1671 and 502558.6.peg.1647
   MetaNetX MNXR28663

61. anteisoheptadecanoyl-1-acylglycerol-3-phosphate O-acyltransferase, EC 2.3.1.51
   1-anteisoheptadecanoyl-sn-glycerol 3-phosphate (14-methyl-hexadecanoyl, anteiso-C17) + fa12coa,Anteiso-C17:0 CoA Anteisoheptadecanoyl-CoA → CoA + 1,2-dianteisoheptadecanoyl-sn-glycerol 3-phosphate (14-methyl-hexadecanoyl, anteiso-C17)  (cytosol)
   Genes: 502558.6.peg.1676
   MetaNetX MNXR28671

62. anteisoheptadecanoyl-phosphatidate cytidylyltransferase, EC 2.7.7.41
   CTP + H+ + 1,2-dianteisoheptadecanoyl-sn-glycerol 3-phosphate (14-methyl-hexadecanoyl, anteiso-C17) → CDP-1,2-dianteisoheptadecanoylglycerol (14-methyl-hexadecanoyl, anteiso-C17) + Diphosphate  (cytosol)
   Genes: 502558.6.peg.621
   MetaNetX MNXR80502

63. anteisoheptadecanoyl-CDPdiacylglycerolsn-glycerol-3-phosphate 3-phosphatidyltransferase, EC 2.7.8.5
   CDP-1,2-dianteisoheptadecanoylglycerol (14-methyl-hexadecanoyl, anteiso-C17) + Glycerol 3-phosphate → CMP + H+ + Phosphatidylglycerophosphate (14-methyl-hexadecanoyl, anteiso-C17)  (cytosol)
   Genes: 502558.6.peg.1292 or 502558.6.peg.1327
   MetaNetX MNXR28717

64. anteisoheptadecanoyl-Phosphatidylglycerophosphate phosphohydrolase, EC 3.1.3.27
   H2O + Phosphatidylglycerophosphate (14-methyl-hexadecanoyl, anteiso-C17) → Phosphatidylglycerol (14-methyl-hexadecanoyl, anteiso-C17) + phosphate  (cytosol)
   MetaNetX MNXR28723

65. anteisoheptadecanoyl-CDPdiacylglycerol-serine O-phosphatidyltransferase, EC 2.7.8.8
   CDP-1,2-dianteisoheptadecanoylglycerol (14-methyl-hexadecanoyl, anteiso-C17) + L-serine → CMP + H+ + Phosphatidylserine (14-methyl-hexadecanoyl, anteiso-C17)  (cytosol)
   MetaNetX MNXR28684

66. anteisoheptadecanoyl-phosphatidylserine decarboxylase, EC 4.1.1.65
   H+ + Phosphatidylserine (14-methyl-hexadecanoyl, anteiso-C17) → CO2 + Phosphatidylethanolamine (14-methyl-hexadecanoyl, anteiso-C17)  (cytosol)
   MetaNetX MNXR28690

67. isotetradecanoyl-glycerol-3-phosphate O-acyltransferase, EC 2.3.1.15
   Glycerol 3-phosphate + H+ + fa1coa,Iso-C14:0 CoA Isotetradecanoyl-CoA → 1-isotetradecanoyl-sn-glycerol 3-phosphate (12-methyl-tridecanoyl, iso-C14) + CoA  (cytosol)
   Genes: 502558.6.peg.1671 and 502558.6.peg.1647
   MetaNetX MNXR28664

68. isotetradecanoyl-1-acylglycerol-3-phosphate O-acyltransferase, EC 2.3.1.51
   1-isotetradecanoyl-sn-glycerol 3-phosphate (12-methyl-tridecanoyl, iso-C14) + fa1coa,Iso-C14:0 CoA Isotetradecanoyl-CoA → CoA + H+ + 1,2-diisotetradecanoyl-sn-glycerol 3-phosphate (12-methyl-tridecanoyl, iso-C14)  (cytosol)
   Genes: 502558.6.peg.1676
   MetaNetX MNXR28673

69. isotetradecanoyl-phosphatidate cytidylyltransferase, EC 2.7.7.41
   CTP + H+ + 1,2-diisotetradecanoyl-sn-glycerol 3-phosphate (12-methyl-tridecanoyl, iso-C14) → CDP-1,2-diisotetradecanoylglycerol (12-methyl-tridecanoyl, iso-C14) + Diphosphate  (cytosol)
   Genes: 502558.6.peg.621
   MetaNetX MNXR80503

70. isotetradecanoyl-CDPdiacylglycerolsn-glycerol-3-phosphate 3-phosphatidyltransferase, EC 2.7.8.5
   CDP-1,2-diisotetradecanoylglycerol (12-methyl-tridecanoyl, iso-C14) + Glycerol 3-phosphate → CMP + H+ + Phosphatidylglycerophosphate (12-methyltridecanoyl, iso-C14)  (cytosol)
   Genes: 502558.6.peg.1292 or 502558.6.peg.1327
   MetaNetX MNXR28718

71. isopentadecanoyl-glycerol-3-phosphate O-acyltransferase, EC 2.3.1.15
   Glycerol 3-phosphate + H+ + fa3coa,Iso-C15:0 CoA Isopentadecanoyl-CoA → 1-isopentadecanoyl-sn-glycerol 3-phosphate (13-methyl-tetradecanoyl, iso-C15) + CoA  (cytosol)
   Genes: 502558.6.peg.1671 and 502558.6.peg.1647
   MetaNetX MNXR28665

72. isopentadecanoyl-1-acylglycerol-3-phosphate O-acyltransferase, EC 2.3.1.51
   1-isopentadecanoyl-sn-glycerol 3-phosphate (13-methyl-tetradecanoyl, iso-C15) + fa3coa,Iso-C15:0 CoA Isopentadecanoyl-CoA → CoA + H+ + 1,2-diisopentadecanoyl-sn-glycerol 3-phosphate (13-methyl-tetradecanoyl, iso-C15)  (cytosol)
   Genes: 502558.6.peg.1676
   MetaNetX MNXR28674

73. isopentadecanoyl-phosphatidate cytidylyltransferase, EC 2.7.7.41
   CTP + H+ + 1,2-diisopentadecanoyl-sn-glycerol 3-phosphate (13-methyl-tetradecanoyl, iso-C15) → CDP-1,2-diisopentadecanoylglycerol (13-methyl-tetradecanoyl, iso-C15) + Diphosphate  (cytosol)
   Genes: 502558.6.peg.621
   MetaNetX MNXR80504

74. isopentadecanoyl-CDPdiacylglycerolsn-glycerol-3-phosphate 3-phosphatidyltransferase, EC 2.7.8.5
   CDP-1,2-diisopentadecanoylglycerol (13-methyl-tetradecanoyl, iso-C15) + Glycerol 3-phosphate → CMP + H+ + Phosphatidylglycerophosphate (13-methyltetradecanoyl, iso-C15)  (cytosol)
   Genes: 502558.6.peg.1292 or 502558.6.peg.1327
   MetaNetX MNXR28719

75. isohexadecanoyl-glycerol-3-phosphate O-acyltransferase, EC 2.3.1.15
   Glycerol 3-phosphate + H+ + fa6coa,Iso-C16:0 CoA Isohexadecanoyl-CoA → 1-isohexadecanoyl-sn-glycerol 3-phosphate (14-methyl-pentadecanoyl, iso-C16) + CoA  (cytosol)
   Genes: 502558.6.peg.1671 and 502558.6.peg.1647
   MetaNetX MNXR28667

76. isohexadecanoyl-1-acylglycerol-3-phosphate O-acyltransferase, EC 2.3.1.51
   1-isohexadecanoyl-sn-glycerol 3-phosphate (14-methyl-pentadecanoyl, iso-C16) + fa6coa,Iso-C16:0 CoA Isohexadecanoyl-CoA → CoA + H+ + 1,2-diisohexadecanoyl-sn-glycerol 3-phosphate (14-methyl-pentadecanoyl, iso-C16)  (cytosol)
   Genes: 502558.6.peg.1676
   MetaNetX MNXR28676

77. isohexadecanoyl-phosphatidate cytidylyltransferase, EC 2.7.7.41
   CTP + H+ + 1,2-diisohexadecanoyl-sn-glycerol 3-phosphate (14-methyl-pentadecanoyl, iso-C16) → CDP-1,2-diisohexadecanoylglycerol (14-methyl-pentadecanoyl, iso-C16) + Diphosphate  (cytosol)
   Genes: 502558.6.peg.621
   MetaNetX MNXR80506

78. isohexadecanoyl-CDPdiacylglycerolsn-glycerol-3-phosphate 3-phosphatidyltransferase, EC 2.7.8.5
   CDP-1,2-diisohexadecanoylglycerol (14-methyl-pentadecanoyl, iso-C16) + Glycerol 3-phosphate → CMP + H+ + Phosphatidylglycerophosphate (14-methylpentadecanoyl, iso-C16)  (cytosol)
   Genes: 502558.6.peg.1292 or 502558.6.peg.1327
   MetaNetX MNXR28721

79. isoheptadecanoyl-glycerol-3-phosphate O-acyltransferase, EC 2.3.1.15
   Glycerol 3-phosphate + fa11coa, Iso-C17:0 CoA Isoheptadecanoyl-CoA → 1-isoheptadecanoyl-sn-glycerol 3-phosphate (15-methyl-hexadecanoyl, iso-C17) + CoA  (cytosol)
   Genes: 502558.6.peg.1671 and 502558.6.peg.1647
   MetaNetX MNXR28662

80. isoheptadecanoyl-1-acylglycerol-3-phosphate O-acyltransferase, EC 2.3.1.51
   1-isoheptadecanoyl-sn-glycerol 3-phosphate (15-methyl-hexadecanoyl, iso-C17) + fa11coa, Iso-C17:0 CoA Isoheptadecanoyl-CoA → CoA + 1,2-diisoheptadecanoyl-sn-glycerol 3-phosphate (15-methyl-hexadecanoyl, iso-C17)  (cytosol)
   Genes: 502558.6.peg.1676
   MetaNetX MNXR28672

81. isoheptadecanoyl-phosphatidate cytidylyltransferase, EC 2.7.7.41
   CTP + H+ + 1,2-diisoheptadecanoyl-sn-glycerol 3-phosphate (15-methyl-hexadecanoyl, iso-C17) → CDP-1,2-diisoheptadecanoylglycerol (15-methyl-hexadecanoyl, iso-C17) + Diphosphate  (cytosol)
   Genes: 502558.6.peg.621
   MetaNetX MNXR80501

82. isoheptadecanoyl-CDPdiacylglycerolsn-glycerol-3-phosphate 3-phosphatidyltransferase, EC 2.7.8.5
   CDP-1,2-diisoheptadecanoylglycerol (15-methyl-hexadecanoyl, iso-C17) + Glycerol 3-phosphate → CMP + H+ + Phosphatidylglycerophosphate (15-methyl-hexadecanoyl, iso-C17)  (cytosol)
   Genes: 502558.6.peg.1292 or 502558.6.peg.1327
   MetaNetX MNXR28716

83. isoheptadecanoyl-Phosphatidylglycerophosphate phosphohydrolase, EC 3.1.3.27
   H2O + Phosphatidylglycerophosphate (15-methyl-hexadecanoyl, iso-C17) → Phosphatidylglycerol (15-methyl-hexadecanoyl, iso-C17) + phosphate  (cytosol)
   MetaNetX MNXR28722

84. isoheptadecanoyl-CDPdiacylglycerol-serine O-phosphatidyltransferase, EC 2.7.8.8
   CDP-1,2-diisoheptadecanoylglycerol (15-methyl-hexadecanoyl, iso-C17) + L-serine → CMP + H+ + Phosphatidylserine (15-methyl-hexadecanoyl, iso-C17)  (cytosol)
   MetaNetX MNXR28683

85. isoheptadecanoyl-phosphatidylserine decarboxylase, EC 4.1.1.65
   H+ + Phosphatidylserine (15-methyl-hexadecanoyl, iso-C17) → CO2 + Phosphatidylethanolamine (15-methyl-hexadecanoyl, iso-C17)  (cytosol)
   MetaNetX MNXR28689

86. glycerol-3-phosphate cytidylyltransferase, EC 2.7.7.39
   CTP + Glycerol 3-phosphate + H+ → CDPglycerol + Diphosphate  (cytosol)
   MetaNetX MNXR99874

87. Glycerol-3-Phosphate Dehydrogenase (NAD), EC 1.1.1.94
   Glycerol 3-phosphate + NAD+ ⇌ Dihydroxyacetone phosphate + H+ + NADH  (cytosol)
   Genes: 502558.6.peg.1670
   MetaNetX MNXR2438

88. glycerol-3-phosphate dehydrogenase (NADP), EC 1.1.1.94
   Glycerol 3-phosphate + NADP+ → Dihydroxyacetone phosphate + H+ + NADPH  (cytosol)
   Genes: 502558.6.peg.1670
   Rhea 11099; KEGG R00844; MetaNetX MNXR99877

89. Phosphatidylserine syntase (n-C18:0), EC 2.7.8.8
   CDP-1,2-dioctadecanoylglycerol + L-serine → CMP + H+ + phosphatidylserine (dioctadecanoyl, n-C18:0)  (cytosol)
   MetaNetX MNXR69817

90. Phosphatidylserine decarboxylase (n-C18:0), EC 4.1.1.65
   H+ + phosphatidylserine (dioctadecanoyl, n-C18:0) → CO2 + phosphatidylethanolamine (dioctadecanoyl, n-C18:0)  (cytosol)
   MetaNetX MNXR69806

91. diacylglycerol kinase (n-C12:0), EC 2.7.1.107
   1,2-Diacyl-sn-glycerol (didodecanoyl, n-C12:0) + ATP → ADP + H+ + 1,2-didodecanoyl-sn-glycerol 3-phosphate  (cytosol)
   Genes: 502558.6.peg.1343
   MetaNetX MNXR94179

92. diacylglycerol kinase (n-C14:0), EC 2.7.1.107
   1,2-Diacyl-sn-glycerol (ditetradecanoyl, n-C14:0) + ATP → ADP + H+ + 1,2-ditetradecanoyl-sn-glycerol 3-phosphate  (cytosol)
   Genes: 502558.6.peg.1343
   MetaNetX MNXR94180

93. diacylglycerol kinase (n-C14:1), EC 2.7.1.107
   1,2-Diacyl-sn-glycerol (ditetradec-7-enoyl, n-C14:1) + ATP → ADP + H+ + 1,2-ditetradec-7-enoyl-sn-glycerol 3-phosphate  (cytosol)
   Genes: 502558.6.peg.1343
   MetaNetX MNXR94181

94. diacylglycerol kinase (n-C16:0), EC 2.7.1.107
   1,2-Diacyl-sn-glycerol (dihexadecanoyl, n-C16:0) + ATP → ADP + H+ + 1,2-dihexadecanoyl-sn-glycerol 3-phosphate  (cytosol)
   Genes: 502558.6.peg.1343
   MetaNetX MNXR82117

95. diacylglycerol kinase (n-C16:1), EC 2.7.1.107
   1,2-Diacyl-sn-glycerol (dihexadec-9-enoyl, n-C16:1) + ATP → ADP + H+ + 1,2-dihexadec-9-enoyl-sn-glycerol 3-phosphate  (cytosol)
   Genes: 502558.6.peg.1343
   MetaNetX MNXR94182

96. diacylglycerol kinase (n-C18:0), EC 2.7.1.107
   1,2-Diacyl-sn-glycerol (dioctadecanoyl, n-C18:0) + ATP → ADP + H+ + 1,2-dioctadecanoyl-sn-glycerol 3-phosphate  (cytosol)
   Genes: 502558.6.peg.1343
   MetaNetX MNXR94183

97. diacylglycerol kinase (n-C18:1), EC 2.7.1.107
   1,2-Diacyl-sn-glycerol (dioctadec-11-enoyl, n-C18:1) + ATP → ADP + H+ + 1,2-dioctadec-11-enoyl-sn-glycerol 3-phosphate  (cytosol)
   Genes: 502558.6.peg.1343
   MetaNetX MNXR94184

98. dihydroxyacetone kinase, EC 2.7.1.29
   ATP + glycerone → ADP + Dihydroxyacetone phosphate + H+  (cytosol)
   Genes: 502558.6.peg.1092 or 502558.6.peg.1093
   MetaNetX MNXR1537

99. anteisoheptadecanoyl-Diacylglycerol kinase, EC 2.7.1.107
   1,2-Dianteisoheptadecanoyl-sn-glycerol + ATP → ADP + H+ + 1,2-dianteisoheptadecanoyl-sn-glycerol 3-phosphate (14-methyl-hexadecanoyl, anteiso-C17)  (cytosol)
   Genes: 502558.6.peg.1343
   MetaNetX MNXR28711

100. anteisopentadecanoyl-Diacylglycerol kinase, EC 2.7.1.107
   1,2-Dianteisopentadecanoyl-sn-glycerol + ATP → ADP + H+ + 1,2-dianteisopentadecanoyl-sn-glycerol 3-phosphate (12-methyl-tetradecanoyl, anteiso-C15)  (cytosol)
   Genes: 502558.6.peg.1343
   MetaNetX MNXR28714

101. isoheptadecanoyl-Diacylglycerol kinase, EC 2.7.1.107
   1,2-Diisoheptadecanoyl-sn-glycerol + ATP → ADP + H+ + 1,2-diisoheptadecanoyl-sn-glycerol 3-phosphate (15-methyl-hexadecanoyl, iso-C17)  (cytosol)
   Genes: 502558.6.peg.1343
   MetaNetX MNXR28710

102. isohexadecanoyl-Diacylglycerol kinase, EC 2.7.1.107
   1,2-Diisohexadecanoyl-sn-glycerol + ATP → ADP + H+ + 1,2-diisohexadecanoyl-sn-glycerol 3-phosphate (14-methyl-pentadecanoyl, iso-C16)  (cytosol)
   Genes: 502558.6.peg.1343
   MetaNetX MNXR28715

103. isopentadecanoyl-Diacylglycerol kinase, EC 2.7.1.107
   1,2-Diisopentadecanoyl-sn-glycerol + ATP → ADP + H+ + 1,2-diisopentadecanoyl-sn-glycerol 3-phosphate (13-methyl-tetradecanoyl, iso-C15)  (cytosol)
   Genes: 502558.6.peg.1343
   MetaNetX MNXR28713

104. isotetradecanoyl-Diacylglycerol kinase, EC 2.7.1.107
   1,2-Diisotetradecanoyl-sn-glycerol + ATP → ADP + H+ + 1,2-diisotetradecanoyl-sn-glycerol 3-phosphate (12-methyl-tridecanoyl, iso-C14)  (cytosol)
   Genes: 502558.6.peg.1343
   MetaNetX MNXR28712

105. Lysophospholipase L1 (2-acylglycerophosphoethanolamine, n-C12:0), EC 3.1.1.5
   1-Acyl-sn-glycero-3-phosphoethanolamine (n-C12:0) + H2O → laurate + sn-Glycero-3-phosphoethanolamine + H+  (cytosol)
   Genes: 502558.6.peg.1995 or 502558.6.peg.1409
   MetaNetX MNXR94194

106. Lysophospholipase L1 (2-acylglycerophosphoethanolamine, n-C14:0), EC 3.1.1.5
   1-Acyl-sn-glycero-3-phosphoethanolamine (n-C14:0) + H2O → sn-Glycero-3-phosphoethanolamine + H+ + tetradecanoate (n-C14:0)  (cytosol)
   Genes: 502558.6.peg.1995 or 502558.6.peg.1409
   MetaNetX MNXR3277

107. Lysophospholipase L1 (2-acylglycerophosphoethanolamine, n-C14:1), EC 3.1.1.5
   1-Acyl-sn-glycero-3-phosphoethanolamine (n-C14:1) + H2O → sn-Glycero-3-phosphoethanolamine + H+ + tetradecenoate (n-C14:1)  (cytosol)
   Genes: 502558.6.peg.1995 or 502558.6.peg.1409
   MetaNetX MNXR94195

108. Lysophospholipase L1 (2-acylglycerophosphoethanolamine, n-C16:0), EC 3.1.1.5
   1-Acyl-sn-glycero-3-phosphoethanolamine (n-C16:0) + H2O → sn-Glycero-3-phosphoethanolamine + H+ + Hexadecanoate (n-C16:0)  (cytosol)
   Genes: 502558.6.peg.1995 or 502558.6.peg.1409
   MetaNetX MNXR3279

109. Lysophospholipase L1 (2-acylglycerophosphoethanolamine, n-C16:1), EC 3.1.1.5
   1-Acyl-sn-glycero-3-phosphoethanolamine (n-C16:1) + H2O → sn-Glycero-3-phosphoethanolamine + H+ + Hexadecenoate (n-C16:1)  (cytosol)
   Genes: 502558.6.peg.1995 or 502558.6.peg.1409
   MetaNetX MNXR94196

110. Lysophospholipase L1 (2-acylglycerophosphoethanolamine, n-C18:0), EC 3.1.1.5
   1-Acyl-sn-glycero-3-phosphoethanolamine (n-C18:0) + H2O → sn-Glycero-3-phosphoethanolamine + H+ + octadecanoate (n-C18:0)  (cytosol)
   Genes: 502558.6.peg.1995 or 502558.6.peg.1409
   MetaNetX MNXR80382

111. Lysophospholipase L1 (2-acylglycerophosphoethanolamine, n-C18:1), EC 3.1.1.5
   1-Acyl-sn-glycero-3-phosphoethanolamine (n-C18:1) + H2O → sn-Glycero-3-phosphoethanolamine + H+ + octadecenoate (n-C18:1)  (cytosol)
   Genes: 502558.6.peg.1995 or 502558.6.peg.1409
   MetaNetX MNXR80383

112. Lysophospholipase L1 (2-acylglycerophosphoglycerol, n-C12:0), EC 3.1.1.5
   1-Acyl-sn-glycero-3-phosphoglycerol (n-C12:0) + H2O → laurate + Glycerophosphoglycerol + H+  (cytosol)
   Genes: 502558.6.peg.1995 or 502558.6.peg.1409
   MetaNetX MNXR94197

113. Lysophospholipase L1 (2-acylglycerophosphoglycerol, n-C14:0), EC 3.1.1.5
   1-Acyl-sn-glycero-3-phosphoglycerol (n-C14:0) + H2O → Glycerophosphoglycerol + H+ + tetradecanoate (n-C14:0)  (cytosol)
   Genes: 502558.6.peg.1995 or 502558.6.peg.1409
   MetaNetX MNXR94198

114. Lysophospholipase L1 (2-acylglycerophosphoglycerol, n-C14:1), EC 3.1.1.5
   1-Acyl-sn-glycero-3-phosphoglycerol (n-C14:1) + H2O → Glycerophosphoglycerol + H+ + tetradecenoate (n-C14:1)  (cytosol)
   Genes: 502558.6.peg.1995 or 502558.6.peg.1409
   MetaNetX MNXR94199

115. Lysophospholipase L1 (2-acylglycerophosphoglycerol, n-C16:0), EC 3.1.1.5
   1-Acyl-sn-glycero-3-phosphoglycerol (n-C16:0) + H2O → Glycerophosphoglycerol + H+ + Hexadecanoate (n-C16:0)  (cytosol)
   Genes: 502558.6.peg.1995 or 502558.6.peg.1409
   MetaNetX MNXR94200

116. Lysophospholipase L1 (2-acylglycerophosphoglycerol, n-C16:1), EC 3.1.1.5
   1-Acyl-sn-glycero-3-phosphoglycerol (n-C16:1) + H2O → Glycerophosphoglycerol + H+ + Hexadecenoate (n-C16:1)  (cytosol)
   Genes: 502558.6.peg.1995 or 502558.6.peg.1409
   MetaNetX MNXR94201

117. Lysophospholipase L1 (2-acylglycerophosphoglycerol, n-C18:0), EC 3.1.1.5
   1-Acyl-sn-glycero-3-phosphoglycerol (n-C18:0) + H2O → Glycerophosphoglycerol + H+ + octadecanoate (n-C18:0)  (cytosol)
   Genes: 502558.6.peg.1995 or 502558.6.peg.1409
   MetaNetX MNXR94202

118. Lysophospholipase L1 (2-acylglycerophosphoglycerol, n-C18:1), EC 3.1.1.5
   1-Acyl-sn-glycero-3-phosphoglycerol (n-C18:1) + H2O → Glycerophosphoglycerol + H+ + octadecenoate (n-C18:1)  (cytosol)
   Genes: 502558.6.peg.1995 or 502558.6.peg.1409
   MetaNetX MNXR69346

119. Lysophospholipase L2 (2-acylglycerophosphotidate, n-C12:0), EC 3.1.1.5
   2-dodecanoyl-sn-glycerol 3-phosphate + H2O → laurate + Glycerol 3-phosphate + 2 H+  (cytosol)
   Genes: 502558.6.peg.1995 or 502558.6.peg.1409
   MetaNetX MNXR69347

120. Lysophospholipase L2 (2-acylglycerophosphotidate, n-C14:0), EC 3.1.1.5
   2-tetradecanoyl-sn-glycerol 3-phosphate + H2O → Glycerol 3-phosphate + 2 H+ + tetradecanoate (n-C14:0)  (cytosol)
   Genes: 502558.6.peg.1995 or 502558.6.peg.1409
   MetaNetX MNXR69348

121. Lysophospholipase L2 (2-acylglycerophosphotidate, n-C14:1), EC 3.1.1.5
   2-tetradec-7-enoyl-sn-glycerol 3-phosphate + H2O → Glycerol 3-phosphate + 2 H+ + tetradecenoate (n-C14:1)  (cytosol)
   Genes: 502558.6.peg.1995 or 502558.6.peg.1409
   MetaNetX MNXR69349

122. Lysophospholipase L2 (2-acylglycerophosphotidate, n-C16:0), EC 3.1.1.5
   2-hexadecanoyl-sn-glycerol 3-phosphate + H2O → Glycerol 3-phosphate + 2 H+ + Hexadecanoate (n-C16:0)  (cytosol)
   Genes: 502558.6.peg.1995 or 502558.6.peg.1409
   MetaNetX MNXR83224

123. Lysophospholipase L2 (2-acylglycerophosphotidate, n-C16:1), EC 3.1.1.5
   2-hexadec-9-enoyl-sn-glycerol 3-phosphate + H2O → Glycerol 3-phosphate + 2 H+ + Hexadecenoate (n-C16:1)  (cytosol)
   Genes: 502558.6.peg.1995 or 502558.6.peg.1409
   MetaNetX MNXR80385

124. Lysophospholipase L2 (2-acylglycerophosphotidate, n-C18:0), EC 3.1.1.5
   2-octadecanoyl-sn-glycerol 3-phosphate + H2O → Glycerol 3-phosphate + 2 H+ + octadecanoate (n-C18:0)  (cytosol)
   Genes: 502558.6.peg.1995 or 502558.6.peg.1409
   MetaNetX MNXR83225

125. Lysophospholipase L2 (2-acylglycerophosphotidate, n-C18:1), EC 3.1.1.5
   2-octadec-11-enoyl-sn-glycerol 3-phosphate + H2O → Glycerol 3-phosphate + 2 H+ + octadecenoate (n-C18:1)  (cytosol)
   Genes: 502558.6.peg.1995 or 502558.6.peg.1409
   MetaNetX MNXR69352

126. Lysophospholipase L2 (2-acylglycerophosphoethanolamine, n-C12:0), EC 3.1.1.5
   2-Acyl-sn-glycero-3-phosphoethanolamine (n-C12:0) + H2O → laurate + sn-Glycero-3-phosphoethanolamine + H+  (cytosol)
   Genes: 502558.6.peg.1995 or 502558.6.peg.1409
   MetaNetX MNXR94217

127. Lysophospholipase L2 (2-acylglycerophosphoethanolamine, n-C14:0), EC 3.1.1.5
   2-Acyl-sn-glycero-3-phosphoethanolamine (n-C14:0) + H2O → sn-Glycero-3-phosphoethanolamine + H+ + tetradecanoate (n-C14:0)  (cytosol)
   Genes: 502558.6.peg.1995 or 502558.6.peg.1409
   MetaNetX MNXR3312

128. Lysophospholipase L2 (2-acylglycerophosphoethanolamine, n-C14:1), EC 3.1.1.5
   2-Acyl-sn-glycero-3-phosphoethanolamine (n-C14:1) + H2O → sn-Glycero-3-phosphoethanolamine + H+ + tetradecenoate (n-C14:1)  (cytosol)
   Genes: 502558.6.peg.1995 or 502558.6.peg.1409
   MetaNetX MNXR94218

129. Lysophospholipase L2 (2-acylglycerophosphoethanolamine, n-C16:0), EC 3.1.1.5
   2-Acyl-sn-glycero-3-phosphoethanolamine (n-C16:0) + H2O → sn-Glycero-3-phosphoethanolamine + H+ + Hexadecanoate (n-C16:0)  (cytosol)
   Genes: 502558.6.peg.1995 or 502558.6.peg.1409
   MetaNetX MNXR69370

130. Lysophospholipase L2 (2-acylglycerophosphoethanolamine, n-C16:1), EC 3.1.1.5
   2-Acyl-sn-glycero-3-phosphoethanolamine (n-C16:1) + H2O → sn-Glycero-3-phosphoethanolamine + H+ + Hexadecenoate (n-C16:1)  (cytosol)
   Genes: 502558.6.peg.1995 or 502558.6.peg.1409
   MetaNetX MNXR94219

131. Lysophospholipase L2 (2-acylglycerophosphoethanolamine, n-C18:0), EC 3.1.1.5
   2-Acyl-sn-glycero-3-phosphoethanolamine (n-C18:0) + H2O → sn-Glycero-3-phosphoethanolamine + H+ + octadecanoate (n-C18:0)  (cytosol)
   Genes: 502558.6.peg.1995 or 502558.6.peg.1409
   MetaNetX MNXR69371

132. Lysophospholipase L2 (2-acylglycerophosphoethanolamine, n-C18:1), EC 3.1.1.5
   2-Acyl-sn-glycero-3-phosphoethanolamine (n-C18:1) + H2O → sn-Glycero-3-phosphoethanolamine + H+ + octadecenoate (n-C18:1)  (cytosol)
   Genes: 502558.6.peg.1995 or 502558.6.peg.1409
   MetaNetX MNXR94220

133. Lysophospholipase L2 (2-acylglycerophosphoglycerol, n-C12:0), EC 3.1.1.5
   2-Acyl-sn-glycero-3-phosphoglycerol (n-C12:0) + H2O → laurate + Glycerophosphoglycerol + H+  (cytosol)
   Genes: 502558.6.peg.1995 or 502558.6.peg.1409
   MetaNetX MNXR94221

134. Lysophospholipase L2 (2-acylglycerophosphoglycerol, n-C14:0), EC 3.1.1.5
   2-Acyl-sn-glycero-3-phosphoglycerol (n-C14:0) + H2O → Glycerophosphoglycerol + H+ + tetradecanoate (n-C14:0)  (cytosol)
   Genes: 502558.6.peg.1995 or 502558.6.peg.1409
   MetaNetX MNXR94222

135. Lysophospholipase L2 (2-acylglycerophosphoglycerol, n-C14:1), EC 3.1.1.5
   2-Acyl-sn-glycero-3-phosphoglycerol (n-C14:1) + H2O → Glycerophosphoglycerol + H+ + tetradecenoate (n-C14:1)  (cytosol)
   Genes: 502558.6.peg.1995 or 502558.6.peg.1409
   MetaNetX MNXR94223

136. Lysophospholipase L2 (2-acylglycerophosphoglycerol, n-C16:0), EC 3.1.1.5
   2-Acyl-sn-glycero-3-phosphoglycerol (n-C16:0) + H2O → Glycerophosphoglycerol + H+ + Hexadecanoate (n-C16:0)  (cytosol)
   Genes: 502558.6.peg.1995 or 502558.6.peg.1409
   MetaNetX MNXR94224

137. Lysophospholipase L2 (2-acylglycerophosphoglycerol, n-C16:1), EC 3.1.1.5
   2-Acyl-sn-glycero-3-phosphoglycerol (n-C16:1) + H2O → Glycerophosphoglycerol + H+ + Hexadecenoate (n-C16:1)  (cytosol)
   Genes: 502558.6.peg.1995 or 502558.6.peg.1409
   MetaNetX MNXR94225

138. Lysophospholipase L2 (2-acylglycerophosphoglycerol, n-C18:0), EC 3.1.1.5
   2-Acyl-sn-glycero-3-phosphoglycerol (n-C18:0) + H2O → Glycerophosphoglycerol + H+ + octadecanoate (n-C18:0)  (cytosol)
   Genes: 502558.6.peg.1995 or 502558.6.peg.1409
   MetaNetX MNXR94226

139. Lysophospholipase L2 (2-acylglycerophosphoglycerol, n-C18:1), EC 3.1.1.5
   2-Acyl-sn-glycero-3-phosphoglycerol (n-C18:1) + H2O → Glycerophosphoglycerol + H+ + octadecenoate (n-C18:1)  (cytosol)
   Genes: 502558.6.peg.1995 or 502558.6.peg.1409
   MetaNetX MNXR94227

Genes: 502558.6.peg.1850, 502558.6.peg.1676, 502558.6.peg.1343, 502558.6.peg.621, 502558.6.peg.1092, 502558.6.peg.1093, 502558.6.peg.1671, 502558.6.peg.1647, 502558.6.peg.1670, 502558.6.peg.1994, 502558.6.peg.1995, 502558.6.peg.1409, 502558.6.peg.1292, 502558.6.peg.1327